# Cardiolipin Biosynthesis CL(14:0/14:1(9Z)/14:1(11Z)/22:1(9Z)) (SMP0007621, PW008479)

Organism: Saccharomyces cerevisiae
Category: Metabolite Pathway / Metabolic

## Summary
The biosynthesis of cardiolipin (CL) begins in the endoplasmic reticulum. Glycerone phosphate interacts with an NADPH resulting in the release of NADP and glycerol 3-phosphate. Glycerol 3-phosphate reacts with glycerol-3-phosphate O-acyltransferase resulting in the release of 1-acyl-sn-glycerol 3-phosphate (lysophosphatidic acid or LysoPA). The resulting compound reacts with an acyl-CoA via lysophosphatidate acyltransferase, resulting in the release of a phosphatidic acid (PA or 1,2-diacyl-sn-glycerol 3-phosphate). Phosphatidic acid is transported to the mitochondrial outer membrane. Once in, it gets transported into the mitochondrial inner membrane. The phosphatidic acid reacts with cytidine triphosphate through a phosphatidate cytidyltransferase resulting in the release of a CDP-diacylglycerol (CDP-DG). The resulting compound reacts with a glycerol 3-phosphate through a CDP-diacylglycerol-glycerol-3-phosphate 3-phosphatidyltransferase resulting in the release of cytidine monophosphate and phosphatidylglycerophosphate (PGP). PGP reacts with phosphatidylglycerophosphatase GEP4 resulting in the release of phosphatidylglycerol (PG). PG reacts with a CDP-DG through a cardiolipin synthase resulting in the release of CL and cytidine monophosphate. Cardiolipin remodelling begins with the removal of an acyl chain to form 1-monolysocardiolipin (1-MLCL) via the lipase Cld1p. This is followed by the enzyme Taz1p transferring an acyl chain from a phospholipid (e.g. phosphatidylcholine) to reform cardiolipin.

## Proteins
Glycerol-3-phosphate O-acyltransferase 2 (GPT2, P36148); Glycerol-3-phosphate O-acyltransferase 1 (SCT1, P32784); acyl-CoA:lyso-phospholipid acyltransferase (ALE1, Q08548); Probable 1-acyl-sn-glycerol-3-phosphate acyltransferase (SLC1, P33333); Lipase 4 (TGL4, P36165); Lysophosphatidic acid:oleoyl-CoA acyltransferase 1 (LOA1, Q06508); Lipase 5 (TGL5, Q12043); CDP-diacylglycerol--glycerol-3-phosphate 3-phosphatidyltransferase (PGS1, P25578); Phosphatidate cytidylyltransferase, mitochondrial (TAM41, P53230); Phosphatidylglycerophosphatase GEP4, mitochondrial (GEP4, P38812); Protein UPS1, mitochondrial (UPS1, Q05776); Mitochondrial distribution and morphology protein 34 (MDM34, P53083); Phosphatidate cytidylyltransferase (CDS1, P38221); Mitochondrial distribution and morphology protein 35 (MDM35, O60200); Maintenance of mitochondrial morphology protein 1 (MMM1, P41800); Mitochondrial distribution and morphology protein 10 (MDM10, P18409); Mitochondrial distribution and morphology protein 12 (MDM12, Q92328); Cardiolipin synthase (CMP-forming) (CRD1, Q07560); lipase Cldp1 (CENPK1137D_3078, N1P9W4); transacylase Taz1p (CENPK1137D_1833, N1NWI7)

## Metabolites
(2E)-Hexadecenoyl-CoA; 1-MLCL(0:0/16:0/16:0/16:0); 1-palmitoylglycerol 3-phosphate; 2-MLCL(16:0/16:0/16:0/0:0); CDP-DG(14:0/14:1(9Z)); CDP-DG(14:1(11Z)/22:1(9Z)); CL(14:0/14:1(9Z)/14:1(11Z)/22:1(9Z)); Coenzyme A; Cytidine monophosphate; Cytidine triphosphate; Glycerol 3-phosphate; Glycerone phosphate; Hydrogen Ion; NADP; NADPH; PA(14:0/14:1(9Z)); PG(16:0/16:0); PGP(16:0/16:0); Palmityl-CoA; Phosphate; Pyrophosphate; Water

## Reactions and transport
1. Hydrogen Ion + Glycerone phosphate + NADPH => NADP + Glycerol 3-phosphate
2. (2E)-Hexadecenoyl-CoA + Glycerol 3-phosphate => Coenzyme A + 1-palmitoylglycerol 3-phosphate; catalysed by Glycerol-3-phosphate O-acyltransferase (GPT2, SCT1)
3. Palmityl-CoA + 1-palmitoylglycerol 3-phosphate => Coenzyme A + PA(14:0/14:1(9Z)); catalysed by oleoyl-CoA: lysophosphatidate acyltransferase (LOA1, ALE1, TGL4, SLC1, TGL5)
4. Transport: PA(14:0/14:1(9Z)) [Mitochondrial Outer Membrane] => PA(14:0/14:1(9Z)) [Inner Membrane]; transporter: Ups1/Mdm35p heterodimer (UPS1, MDM35)
5. Transport: PA(14:0/14:1(9Z)) [Endoplasmic Reticulum] => PA(14:0/14:1(9Z)) [Mitochondrial Outer Membrane]; transporter: ERMES COMPLEX (MMM1, MDM12, MDM10, MDM34)
6. PA(14:0/14:1(9Z)) + Cytidine triphosphate + Hydrogen Ion => CDP-DG(14:0/14:1(9Z)) + Pyrophosphate; catalysed by Phosphatidate cytidylyltransferase (CDS1, TAM41); EC 2.7.7.41
7. CDP-DG(14:0/14:1(9Z)) + Glycerol 3-phosphate => Cytidine monophosphate + PGP(16:0/16:0) + Hydrogen Ion; catalysed by CDP-diacylglycerol--glycerol-3-phosphate 3-phosphatidyltransferase (PGS1); EC 2.7.8.5
8. Water + PGP(16:0/16:0) => PG(16:0/16:0) + Phosphate; catalysed by Phosphatidylglycerophosphatase GEP4, mitochondrial (GEP4); EC 3.1.3.27
9. PG(16:0/16:0) + CDP-DG(14:1(11Z)/22:1(9Z)) => Cytidine monophosphate + Hydrogen Ion + CL(14:0/14:1(9Z)/14:1(11Z)/22:1(9Z)); catalysed by Cardiolipin synthase (CMP-forming) (CRD1); EC 2.7.8.41
10. CL(14:0/14:1(9Z)/14:1(11Z)/22:1(9Z)) => CL(14:0/14:1(9Z)/14:1(11Z)/22:1(9Z)) (the change is not specified)
11. CL(14:0/14:1(9Z)/14:1(11Z)/22:1(9Z)) => 1-MLCL(0:0/16:0/16:0/16:0); catalysed by lipase Cldp1 (CENPK1137D_3078)
12. 1-MLCL(0:0/16:0/16:0/16:0) => 2-MLCL(16:0/16:0/16:0/0:0)
13. 2-MLCL(16:0/16:0/16:0/0:0) => 2-MLCL(16:0/16:0/16:0/0:0) (the change is not specified)
14. 2-MLCL(16:0/16:0/16:0/0:0) => CL(14:0/14:1(9Z)/14:1(11Z)/22:1(9Z)); catalysed by transacylase Taz1p (CENPK1137D_1833)

## References
PMID 8196651, PMID 7961476, PMID 15210723, PMID 7476212, PMID 8789261, PMID 9169874, PMID 11544256, PMID 8196765, PMID 24374639, PMID 7608137, PMID 1332308, PMID 8972579, PMID 8203164